Generated by getModelFromHomology using iTO977 and KEGG (ModelSEED/ModelSEEDDatabase): Trehalose metabolism
Organism: an organism or community that the file does not name
4 reactions.

reaction | equation | compartment | EC | gene rule | PMID
Trehalose-6-phosphate synthase | UDP-glucose + alpha-D-glucose 6-phosphate ⇌ UDP + alpha,alpha'-trehalose 6-phosphate | cytoplasm | 2.4.1.15 | - | -
Trehalose-phosphatase | alpha,alpha'-trehalose 6-phosphate ⇌ phosphate + alpha,alpha-trehalose | cytoplasm | 3.1.3.12 | - | -
Vacuolar acid trehalase | alpha,alpha-trehalose → 2 alpha-D-glucose | cytoplasm | 3.2.1.28 | - | -
Trehalose synthase complex regulatory subunit TPS3 | UDP-glucose + alpha-D-glucose 6-phosphate → UDP + alpha,alpha'-trehalose 6-phosphate | cytoplasm | 2.4.1.15 | - | -